A KEGG organism pathway
Organism: Paenibacillus mucilaginosus 3016 (Prokaryotes > Bacteria > Bacilli > Paenibacillus)
Projected from a reference pathway through KEGG orthologs, so not all of it need apply to this organism.

Reaction sequence 1 (genes listed for only part of it):
(1) Triacylglycerol => 1,2-Diacyl-sn-glycerol. Triacylglycerol + H2O <=> 1,2-Diacyl-sn-glycerol + Fatty acid (R02250, EC 3.1.1.3). Catalysed by triacylglycerol lipase: PM3016_4011.
(2) 1,2-Diacyl-sn-glycerol => 1-Acylglycerol. 1,2-Diacyl-sn-glycerol + H2O <=> 1-Acylglycerol + Fatty acid (R02687, EC 3.1.1.3). Catalysed by triacylglycerol lipase: PM3016_4011.
(3) 1-Acylglycerol => Glycerol. Reaction R01351. No gene is listed for this step.

Further reactions:
1-Acyl-sn-glycerol 3-phosphate => Phosphatidate. Phosphatidate + CoA <=> 1-Acyl-sn-glycerol 3-phosphate + Acyl-CoA (R02241, EC 2.3.1.51). Catalysed by 1-acyl-sn-glycerol-3-phosphate acyltransferase: PM3016_3003.
UDP-glucose => UDP-6-sulfoquinovose. UDP-glucose + Sulfite <=> UDP-6-sulfoquinovose + H2O (R05775, EC 3.13.1.1). Catalysed by UDP-sulfoquinovose synthase: PM3016_4016.
Glycerol => sn-Glycerol 3-phosphate. ATP + Glycerol <=> ADP + sn-Glycerol 3-phosphate (R00847, EC 2.7.1.30). Catalysed by glycerol kinase: PM3016_4190, PM3016_7357.
Acyl phosphate + sn-Glycerol 3-phosphate => 1-Acyl-sn-glycerol 3-phosphate. Acyl phosphate + sn-Glycerol 3-phosphate <=> 1-Acyl-sn-glycerol 3-phosphate + Orthophosphate (R12241, EC 2.3.1.275). Catalysed by acyl phosphate:glycerol-3-phosphate acyltransferase: PM3016_3010.
1,2-Diacyl-sn-glycerol => Phosphatidate. ATP + 1,2-Diacyl-sn-glycerol <=> ADP + Phosphatidate (R02240, EC 2.7.1.107). Catalysed by diacylglycerol kinase (ATP): PM3016_6815.
1,2-Diacyl-sn-glycerol => 3-D-Glucosyl-1,2-diacylglycerol. UDP-glucose + 1,2-Diacyl-sn-glycerol <=> UDP + 3-D-Glucosyl-1,2-diacylglycerol (R02689, EC 2.4.1.315). Catalysed by processive 1,2-diacylglycerol beta-glucosyltransferase: PM3016_312, PM3016_632.
3-D-Glucosyl-1,2-diacylglycerol => Diglucosyldiacylglycerol. 3-D-Glucosyl-1,2-diacylglycerol + UDP-glucose <=> Diglucosyldiacylglycerol + UDP (R04377, EC 2.4.1.315). Catalysed by processive 1,2-diacylglycerol beta-glucosyltransferase: PM3016_312, PM3016_632.
Digalactosyl-diacylglycerol => 1,2-Diacyl-3-beta-D-galactosyl-sn-glycerol. Digalactosyl-diacylglycerol + H2O <=> 1,2-Diacyl-3-beta-D-galactosyl-sn-glycerol + D-Galactose (R04470, EC 3.2.1.22). Catalysed by alpha-galactosidase: PM3016_1859; alpha-galactosidase: PM3016_4088, PM3016_5955.
D-Glyceraldehyde <=> D-Glycerate. D-Glyceraldehyde + NAD+ + H2O <=> D-Glycerate + NADH + H+ (R01752, EC 1.2.1.3). Catalysed by aldehyde dehydrogenase (NAD+): PM3016_1303, PM3016_2846.
D-Glycerate => 2-Phospho-D-glycerate. D-Glycerate + ATP <=> 2-Phospho-D-glycerate + ADP (R08572, EC 2.7.1.165). Catalysed by glycerate 2-kinase: PM3016_2108, PM3016_4297.
Glycerol <=> D-Glyceraldehyde. Glycerol + NADP+ <=> D-Glyceraldehyde + NADPH + H+ (R01041, EC 1.1.1.2). Catalysed by alcohol dehydrogenase (NADP+): PM3016_3369, PM3016_3973.
Acyl-[acyl-carrier protein] => Acyl phosphate. Acyl-[acyl-carrier protein] + Orthophosphate <=> Acyl phosphate + Acyl-carrier protein (R12240, EC 2.3.1.274). Catalysed by phosphate acyltransferase: PM3016_5204.

This pathway is Glycerolipid metabolism - Paenibacillus mucilaginosus 3016.
KEGG pathway pmq00561
Class: Metabolism > Lipid metabolism
